One subsystem of AGORA2 Salmonella enterica subsp enterica serovar Enteritidis str 561362 1 1, a genome-scale metabolic model of Salmonella enterica subsp enterica serovar Enteritidis str 561362 1 1, version 2.01: 206 reactions and 102 genes.

- ATP + H2O -> ADP + H+ + phosphate in the cytosol. Demand for ATP, Cytosolic, no gene assigned. MetaNetX MNXR892.
- -> DNA replication in the cytosol. DNA replication, encoded by SEEE6211_RS36575 and unknown gene and SEEE6211_RS25675 and unknown genes and SEEE6211_RS26635 and SEEE6211_RS42100 and SEEE6211_RS25505 and SEEE6211_RS36750 and unknown gene and SEEE6211_RS27205 and SEEE6211_RS24630 and SEEE6211_RS44680 and unknown gene and SEEE6211_RS25495 and SEEE6211_RS31580 and SEEE6211_RS25490 and SEEE6211_RS37700 and SEEE6211_RS28240 and unknown gene and SEEE6211_RS45425 and SEEE6211_RS36610 and unknown gene.
- -> Protein biosynthesis in the cytosol. Protein biosynthesis, encoded by SEEE6211_RS37395 and SEEE6211_RS27680 and SEEE6211_RS33440 and SEEE6211_RS45175 and SEEE6211_RS39680 and SEEE6211_RS38250 and (SEEE6211_RS45495 or SEEE6211_RS33370) and SEEE6211_RS33385 and SEEE6211_RS28925 and SEEE6211_RS33355 and SEEE6211_RS33395 and (SEEE6211_RS39520 or SEEE6211_RS40025) and SEEE6211_RS39685 and SEEE6211_RS34335 and SEEE6211_RS33360 and SEEE6211_RS32985 and SEEE6211_RS25650 and SEEE6211_RS33420 and SEEE6211_RS33160 and SEEE6211_RS30440 and SEEE6211_RS25750 and SEEE6211_RS33415 and SEEE6211_RS38255 and SEEE6211_RS28920 and SEEE6211_RS33400 and SEEE6211_RS33480 and SEEE6211_RS32045 and SEEE6211_RS34375 and SEEE6211_RS37085 and SEEE6211_RS33405 and SEEE6211_RS29465 and SEEE6211_RS33430 and SEEE6211_RS33425 and SEEE6211_RS33345 and unknown gene and SEEE6211_RS42385 and SEEE6211_RS36745 and SEEE6211_RS33380 and SEEE6211_RS0123155 and SEEE6211_RS40685 and SEEE6211_RS28915 and SEEE6211_RS31515 and SEEE6211_RS38645 and unknown gene and SEEE6211_RS34830 and SEEE6211_RS33365 and SEEE6211_RS33450 and SEEE6211_RS33435 and (SEEE6211_RS0123095 or SEEE6211_RS45500) and SEEE6211_RS37400 and SEEE6211_RS33410 and SEEE6211_RS27690 and SEEE6211_RS28000 and SEEE6211_RS33310 and SEEE6211_RS37190 and SEEE6211_RS44155 and SEEE6211_RS33465 and SEEE6211_RS44145 and SEEE6211_RS42370 and SEEE6211_RS27695 and unknown gene and SEEE6211_RS33390 and SEEE6211_RS28930 and SEEE6211_RS33445 and SEEE6211_RS33475 and SEEE6211_RS40670 and unknown gene and SEEE6211_RS28935 and SEEE6211_RS33455 and SEEE6211_RS28190 and SEEE6211_RS37195 and SEEE6211_RS35900 and SEEE6211_RS44670 and SEEE6211_RS33460 and SEEE6211_RS38650 and SEEE6211_RS33470 and SEEE6211_RS44150.
- -> RNA transcription in the cytosol. RNA transcription, encoded by SEEE6211_RS37105 and unknown gene and SEEE6211_RS32330 and SEEE6211_RS36755 and unknown genes and SEEE6211_RS33350 and SEEE6211_RS31315 and SEEE6211_RS25485 and SEEE6211_RS44140 and SEEE6211_RS44135 and SEEE6211_RS42375 and SEEE6211_RS36720.
Boundary reactions, cytosol, leaves the system: 4-Hydroxy-benzyl alcohol; 5-deoxyribose; 5-Methylthio-D-ribose; S-Adenosyl-4-methylthio-2-oxobutanoate; Hydroquinone; Sodium; Biotin; 5-Deoxyadenosine; [ThiS protein].
Boundary reactions, cytosol, both ways: 4,5-dihydroxy-2,3-pentanedione; Produced biomass; 5,6-Dimethylbenzimidazole; Sulfur; Thiocarboxy-[ThiS protein].
Boundary reactions, extracellular space, both ways: (S)-propane-1,2-diol; 1,5-Diaminopentane; 2-Dehydro-3-deoxy-D-gluconate; 2-Demethylmenaquinone 8; (3,4-dihydroxyphenyl)acetate; L-dopa; 3-Hydroxyphenylacetate; 4-Aminobutanoate; 5-Aminosalicylic Acid (Mesalamine); 5-Fluorouracil; 7-Aminoclonazepam; Acetate; N-Acetyl-5-Aminosalicylic Acid; Acetaldehyde; N-acetyl-D-glucosamine; N-Acetylisoniazid; N-acetylneuraminate; Adenine; Adenosylcobalamin; 2-Oxoglutarate; D-alanine; L-alanine; L-alanyl-L-aspartate; L-alanyl-L-glutamine; L-alanyl-L-glutamate; L-alanylglycine; L-alanyl-L-histidine; L-alanyl-L-leucine; L-alanyl-L-threonine; Allantoin; 7-Amino Nitrozepam; L-arabinose; Arbutin; L-arginine; L-aspartate; (R)-3-hydroxybutyrate; benzoate; Benzamide; calcium(2+); Cob(I)alamin; Cob(II)alamin; Cadmium; L-cysteinylglycine; Chloramphenicol; Citrate; Chloride; Carbon dioxide; Co2+; L-Carnitine; cytosine; crotonobetaine; Cu2+; L-cysteine; Clonazepam; Gemcitabine; 2,2-Difluorodeoxyuridine; Dimethyl sulfide; Dimethyl sulfoxide; Dopamine; 2-deoxy-D-ribose; Ethanolamine; Ethanol; 5-Fluorocytosine; Fe2+; Fe3+; Ferrichrome; Formate; D-Fructose; L-Fucose 1-phosphate; L-fucose; Fumarate; D-Glucose 6-phosphate; D-Galactose; D-Galactarate; D-Galactonate; galactitol; D-Galacturonate; D-Glucosamine; gamma-butyrobetaine; glycolaldehyde; D-glucose; D-gluconate; D-glucarate(2-); D-glucuronate; L-glutamine; L-glutamate; Glycine; Glycyl-L-asparagine; Glycyl-L-aspartate; glycine betaine; Glycerol; Glycerol 3-phosphate; Gly-Cys; Glycyl-L-glutamine; Glycyl-L-glutamate; Glycylleucine; Glycyl-L-methionine; Glycylphenylalanine; Glycylproline; Glycyl-L-tyrosine; proton; Water; Hydrogen sulfide; Hexadecanoate (n-C16:0); Hg2+; L-histidine; Hypoxanthine; L-Idonate; L-isoleucine; Isoniazid; potassium; D-lactate; L-lactate; L-leucine; L-lysine; L-malate; Maltose; Maltohexaose; maltotriose; D-Mannose; D-Mannose 6-phosphate; mannotriose (beta-1,4); Melibiose; methanol; D-Methionine; L-methionine; L-methionyl-L-alanine; L-methionine-R-sulfoxide; L-Methionine Sulfoxide; magnesium; Mn2+; D-Mannitol; Menaquinone 8; Sodium; Nitrosochloramphenicol; Ammonium; nickel; NMN; Nitrite; Nitrate; Nitrazepam, Benzalin, Neozepam; O2; Oxaloacetate; octadecanoate (n-C18:0); Ornithine; oxalate(2-); Lead; p-Cresol; L-phenylalanine; Protoheme.
Boundary reactions, extracellular space, both ways: hydrogenphosphate; Pimelate; (R)-Pantothenate; Propionate; Diphosphate; Phenylpropanoate; L-proline; Putrescine; Pyruvate; D-ribose; Riboflavin; L-Rhamnose; Salicin; D-glucitol; selenate; selenite; D-serine; L-serine; Siroheme; sulfate; Spermidine; Succinate; Sucrose; Thiamin; L-threonine; trimethylamine; Trimethylamine N-oxide; Trehalose; L-tryptophan; thiosulfate(2-); tetradecanoate (n-C14:0); L-tyrosine; uracil; L-valine; Xanthine; xanthosine; aldehydo-D-xylose; Zinc.

Subsystem: Exchange/demand reaction